One subsystem of Akkermansia (TobyL98/RP2_gutFBA), a genome-scale metabolic model of Akkermansia muciniphila ATCC BAA-835: 11 reactions and 17 genes.

reaction | equation | compartment | EC | gene rule | PMID
carbamoyl-phosphate synthase (glutamine-hydrolysing) | H2O + 2 ATP + Bicarbonate + L-glutamine → 2 H+ + L-glutamate(1-) + phosphate + 2 ADP + Carbamoyl phosphate | cytosol | 6.3.5.5 | (349741.23.peg.1474 and 349741.23.peg.1475) or 349741.23.peg.716 | -
aspartate carbamoyltransferase | Carbamoyl phosphate + L-aspartate(1-) → H+ + phosphate + N-Carbamoyl-L-aspartate | cytosol | 2.1.3.2 | 349741.23.peg.139 | -
dihydroorotase | H2O + (S)-dihydroorotate ⇌ H+ + N-Carbamoyl-L-aspartate | cytosol | 3.5.2.3 | 349741.23.peg.138 or 349741.6.peg.2311 | -
CTP synthase (glutamine) | H2O + ATP + L-glutamine + UTP → 2 H+ + L-glutamate(1-) + phosphate + ADP + CTP | cytosol | 6.3.4.2 | 349741.23.peg.207 | -
dihydoorotic acid dehydrogenase (quinone8) | Ubiquinone-8 + (S)-dihydroorotate → Ubiquinol-8 + Orotate | cytosol | - | 349741.23.peg.436 | -
Orotidine-5'-phosphate pyrophosphate phosphoribosyltransferase | 5-Phospho-alpha-D-ribose 1-diphosphate + Orotate → Diphosphate + Orotidine 5'-phosphate | cytosol | - | 349741.23.peg.2510 | -
orotidine-5'-phosphate decarboxylase | H+ + Orotidine 5'-phosphate → CO2 + UMP | cytosol | 4.1.1.23 | 349741.23.peg.1443 | -
dihydroorotic acid (menaquinone-8) | Menaquinone 8 + (S)-dihydroorotate → Menaquinol 8 + Orotate | cytosol | - | 349741.23.peg.436 | -
Fumarate dependent DHORD | Fumarate + (S)-dihydroorotate → Succinate + Orotate | cytosol | 1.3.98.1 | 349741.23.peg.436 | -
(S)-Dihydroorotateoxygen oxidoreductase | O2 + (S)-dihydroorotate → Hydrogen peroxide + Orotate | cytosol | 1.3.99.11 | 349741.23.peg.436 | -
yUMP synthetase | alpha-D-Ribose 5-phosphate + uracil ⇌ H2O + Pseudouridine 5-phosphate | cytosol | - | ((349741.23.peg.451 or 349741.23.peg.1873 or 349741.23.peg.287) and 349741.23.peg.880) or (349741.23.peg.1705 and (349741.23.peg.1704 or 349741.23.peg.11)) | -

Genes: 349741.23.peg.139, 349741.23.peg.1474, 349741.23.peg.1475, 349741.23.peg.716, 349741.23.peg.207, 349741.23.peg.436, 349741.23.peg.138, 349741.6.peg.2311, 349741.23.peg.1443, 349741.23.peg.2510, 349741.23.peg.451, 349741.23.peg.1873, 349741.23.peg.287, 349741.23.peg.880, 349741.23.peg.1705, 349741.23.peg.1704, 349741.23.peg.11

Subsystem: Pyrimidine synthesis